One subsystem of Path2Models BMID000000140764, a genome-scale metabolic model of Thermosipho africanus (strain TCF52B): 20 reactions and 24 genes.
The model assigns no subsystems; reactions are grouped by the KEGG pathway of their KEGG reaction, so a group may be only a fragment of its pathway. Arrows are two-way because the pipeline did not curate directions.

- sucrose + H2O ⇌ beta-D-fructofuranose + alpha-D-glucose in the intracellular. sucrose alpha-glucohydrolase (EC 3.2.1.20, 3.2.1.21, 3.2.1.22, 3.2.1.26, 3.2.1.48), encoded by THA_1818.
- H(+) + alpha-D-glucose 6-phosphate(2-) + ADP ⇌ ATP + alpha-D-glucose in the intracellular. ATP:alpha-D-glucose 6-phosphotransferase (EC 2.7.1.1, 2.7.1.2), encoded by THA_1446.
- H2O + D-glucoside ⇌ a primary alcohol + alpha-D-glucose in the intracellular. D-Glucoside glucohydrolase (EC 3.2.1.21), encoded by THA_1926 or THA_1942.
- maltose + H2O ⇌ 2 alpha-D-glucose in the intracellular. maltose glucohydrolase (EC 3.2.1.20), encoded by THA_1818.
- H2O + alpha-D-glucose 6-phosphate(2-) ⇌ phosphate + alpha-D-glucose in the intracellular. alpha-D-Glucose 6-phosphate phosphohydrolase (EC 3.1.3.9), encoded by THA_1446.
- H(+) + ADP + beta-D-fructofuranose 6-phosphate(2-) ⇌ beta-D-fructofuranose + ATP in the intracellular. ATP:D-fructose 6-phosphotransferase (EC 2.7.1.1, 2.7.1.4), encoded by THA_1342 or MetaCyc_GJOH_1376_MONOMER.
- H(+) + sucrose 6(F)-phosphate(2-) + UDP ⇌ UDP-D-glucose(2-) + beta-D-fructofuranose 6-phosphate(2-) in the intracellular. UDP-glucose:D-fructose-6-phosphate 2-alpha-D-glucosyltransferase (EC 2.4.1.14), encoded by THA_1341 or MetaCyc_GJOH_1375_MONOMER.
- beta-D-fructofuranose 6-phosphate(2-) ⇌ alpha-D-glucose 6-phosphate(2-) in the intracellular. alpha-D-Glucose 6-phosphate ketol-isomerase (EC 5.3.1.9), encoded by THA_139 or MetaCyc_GJOH_142_MONOMER.
- alpha-D-glucose 6-phosphate(2-) ⇌ alpha-D-glucose 1-phosphate(2-) in the intracellular. alpha-D-Glucose 1-phosphate 1,6-phosphomutase (EC 5.4.2.10, 5.4.2.2, 5.4.2.5, 5.4.2.6, 5.4.2.8), encoded by MetaCyc_GJOH_1058_MONOMER.
- H(+) + ATP + alpha-D-glucose 1-phosphate(2-) ⇌ diphosphate(3-) + ADP-D-glucose in the intracellular. ATP:alpha-D-glucose-1-phosphate adenylyltransferase (EC 2.7.7.27), encoded by THA_475 or THA_476 or MetaCyc_GJOH_483_MONOMER or MetaCyc_GJOH_484_MONOMER.
- linear maltodextrin + ADP ⇌ ADP-D-glucose + linear maltodextrin in the intracellular. ADP-glucose:1,4-alpha-D-glucan 4-alpha-D-glucosyltransferase (EC 2.4.1.21), encoded by THA_294.
- linear maltodextrin + alpha-D-glucose 1-phosphate(2-) ⇌ starch + phosphate in the intracellular. 1,4-alpha-D-Glucan:orthophosphate alpha-D-glucosyltransferase (EC 2.4.1.1), encoded by THA_70.
- alpha,alpha-trehalose ⇌ starch in the intracellular. R09995, encoded by THA_1380.
- maltose ⇌ D-glucopyranose + linear maltodextrin in the intracellular. 1,4-alpha-D-Glucan:1,4-alpha-D-glucan 4-alpha-D-glycosyltransferase (EC 2.4.1.25), encoded by THA_1818.
- H(+) + alpha,alpha-trehalose + ADP ⇌ D-glucopyranose + ADP-D-glucose in the intracellular. ADP-glucose: D-glucose 1-alpha-D-glucosyltransferase (EC 2.4.1.245), encoded by THA_843.
- H2O + UDP-D-glucose(2-) + 2 NAD(+) ⇌ 3 H(+) + 2 NADH(2-) + UDP-alpha-D-glucuronate(3-) in the intracellular. UDP-glucose:NAD+ 6-oxidoreductase (EC 1.1.1.22), encoded by THA_883 or MetaCyc_GJOH_909_MONOMER.
- beta-D-glucose 1-phosphate(2-) ⇌ beta-D-glucose 6-phosphate(2-) in the intracellular. beta-D-Glucose 1-phosphate 1,6-phosphomutase (EC 5.4.2.6), no gene assigned.
- H2O + Cellulose ⇌ beta-D-glucose + Cellulose in the intracellular. 1,4-beta-D-Glucan glucohydrolase (EC 3.2.1.21), encoded by THA_1926 or THA_1942.
- H2O + cellobiose ⇌ 2 beta-D-glucose in the intracellular. cellobiose glucohydrolase (EC 3.2.1.21), encoded by THA_1926 or THA_1942.
- H2O + Cellulose ⇌ cellobiose + Cellulose in the intracellular. 1,4-(1,3;1,4)-beta-D-Glucan 4-glucanohydrolase (EC 3.2.1.4, 3.2.1.91), encoded by THA_328 or THA_329 or THA_442.

Subsystem: Starch and sucrose metabolism